Reactions with no subsystem in an organism or community that the file does not name
Subsystem of CP070982 (sDiegoMart/coralme), a genome-scale metabolic model of an organism or community that the file does not name. It holds 106 reactions and 98 genes.

1. ADK1irr, EC 2.7.4.3
   ATP + AMP → 2 ADP  (cytosol)
   Genes: G_PA14_16700

2. Enterochelin Esterase (ENTERESpp), EC 3.1.1.-
   3 H2O + Enterochelin → 3 H+ + 3 2,3-dihydroxybenzoylserine  (periplasm)
   Genes: G_PA14_29340

3. Enterochelin Esterase (Fe containing) (ENTERES2pp)
   3 H2O + Fe-enterobactin → 3 H+ + Fe3+ + 3 2,3-dihydroxybenzoylserine  (periplasm)
   Genes: G_PA14_29340

4. G6PDH2rirr, EC 1.1.1.49, 1.1.1.363
   NADP+ + D-Glucose 6-phosphate → H+ + NADPH + 6-phospho-D-glucono-1,5-lactone  (cytosol)
   Genes: G_PA14_23070 or G_PA14_71800

5. GLUDyirr, EC 1.4.1.4
   L-Glutamate + H2O + NADP+ → Ammonium + H+ + NADPH + 2-Oxoglutarate  (cytosol)
   Genes: G_PA14_60710

6. PSERTr, EC 2.6.1.52
   L-Glutamate + 3-Phosphohydroxypyruvate ⇌ 2-Oxoglutarate + O-Phospho-L-serine  (cytosol)
   Genes: G_PA14_23270

7. AKGDHPYO, EC 1.8.1.4, 1.2.4.2, 2.3.1.61
   H+ + CoA + 2-Oxoglutarate + pyocyanin → CO2 + Succinyl-CoA + reduced pyocyanin  (cytosol)
   Genes: G_PA14_63850 and G_PA14_44010 and G_PA14_44000

8. rxn11546, EC 1.4.99.5
   Glycine + 2 pyocyanin ⇌ CO2 + HCN + 2 reduced pyocyanin  (cytosol)
   Genes: G_PA14_36330 and G_PA14_36320 and G_PA14_36310

9. SUCOASr, EC 6.2.1.5
   ATP + CoA + Succinate ⇌ ADP + Phosphate + Succinyl-CoA  (cytosol)
   Genes: G_PA14_43950 and G_PA14_43940

10. OXACT
   Succinyl-CoA + Oxalate ⇌ Succinate + Oxalyl-CoA  (cytosol)

11. AGODH
   CoA + NADP+ + Glyoxylate ⇌ H+ + NADPH + Oxalyl-CoA  (cytosol)

12. AKGDHPCA, EC 1.8.1.4, 1.2.4.2, 2.3.1.61
   H+ + CoA + 2-Oxoglutarate + phenazine-1-carboxylic acid → CO2 + Succinyl-CoA + reduced phenazine-1-carboxylic acid  (cytosol)
   Genes: G_PA14_63850 and G_PA14_44010 and G_PA14_44000

13. Glutaredoxin reductase (GRXR), EC 1.8.4.2
   2 Reduced glutathione + Glutaredoxin (oxidized) → Oxidized glutathione + Glutaredoxin (reduced)  (cytosol)
   Genes: G_PA14_67740

14. LLEUDrirr, EC 1.4.1.9
   H2O + NAD+ + L-Leucine → Ammonium + H+ + NADH + 4-Methyl-2-oxopentanoate  (cytosol)
   Genes: G_PA14_19870

15. PRPPSirr, EC 2.7.6.1
   ATP + Alpha-D-Ribose 5-phosphate → H+ + AMP + 5-Phospho-alpha-D-ribose 1-diphosphate  (cytosol)
   Genes: G_PA14_61770

16. TDSK_PA, EC 2.7.1.130
   ATP + Lipid A Disaccharide ⇌ ADP + H+ + Pseudomonas aeruginosa Lipid A precursor  (cytosol)
   Genes: G_PA14_25510

17. Pseudomonas lipid A reaction 2 (rxn13873), EC 2.3.1.241
   2 Dodecanoyl-ACP (n-C12:0ACP) + Pseudomonas aeruginosa Lipid A precursor ⇌ 2 Acyl carrier protein + 2,3,2'3'-Tetrakis(beta-hydroxymyristoyl)-D-glucosaminyl-1,6-beta-D-glucosamine 1,4'-bisphosphate  (cytosol)
   Genes: G_PA14_00120 or G_PA14_22050

18. 3-deoxy-D-manno-octulosonic acid transferase (rxn13878), EC 2.4.99.13, 2.4.99.14, 2.4.99.15, 2.4.99.12
   2,3,2'3'-Tetrakis(beta-hydroxymyristoyl)-D-glucosaminyl-1,6-beta-D-glucosamine 1,4'-bisphosphate + CMP-3-deoxy-D-manno-octulosonate ⇌ H+ + CMP + Pseudomonas aeruginosa KDO-lipidA  (cytosol)
   Genes: G_PA14_65960

19. 3-deoxy-D-manno-octulosonic acid transferase (rxn13879), EC 2.4.99.13, 2.4.99.14, 2.4.99.15, 2.4.99.12
   CMP-3-deoxy-D-manno-octulosonate + Pseudomonas aeruginosa KDO-lipidA ⇌ H+ + CMP + Pseudomonas aeruginosa KDO2-lipidA  (cytosol)
   Genes: G_PA14_65960

20. rPY00222
   2 H+ + ADP-L-glycero-D-manno-heptose + Pseudomonas aeruginosa KDO2-lipidA → ADP + PA core1 - lipidA  (cytosol)
   Genes: G_PA14_66240

21. rPY00221
   2 H+ + ADP-L-glycero-D-manno-heptose + PA core1 - lipidA → ADP + PA core2 - lipidA  (cytosol)
   Genes: G_PA14_66250

22. alpha 1,3-glucosyltransferase (rxn13866), EC 2.4.1.-
   UDPgalactose + PA core2 - lipidA → UDP + PA core3 - lipidA  (cytosol)
   Genes: G_PA14_66230

23. alpha 1,3-glucosyltransferase (rxn13867), EC 2.4.1.-
   3 UDPglucose + PA core3 - lipidA → 3 UDP + PA core4 - lipidA  (cytosol)
   Genes: G_PA14_66230

24. L-rhamnotransferase (rxn13868)
   2 DTDP-L-rhamnose + PA core4 - lipidA → 2 DTDP + PA core5 - lipidA  (cytosol)

25. b-D-glucosyltransferase (rxn13869), EC 2.4.1.-
   UDPglucose + PA core5 - lipidA → UDP + PA core6 - lipidA  (cytosol)
   Genes: G_PA14_66230

26. Pseudomonas aeruginosa LPS lumped 2,4,and 6 heptokinases (rxn13870), EC 2.7.1.-
   3 ATP + PA core6 - lipidA → 3 ADP + 3 H+ + PA core7 - lipidA  (cytosol)
   Genes: G_PA14_66220 and G_PA14_66210

27. Pseudomonas aeruginosa LPS lumped L-ala and CONH2 addition reaction (rxn13871)
   L-Alanine + Carbamoyl phosphate + PA core7 - lipidA → Phosphate + H2O + Pseudomonas aeruginosa LPS core + KDO2-lipidA  (cytosol)

28. Pseudomonas aeruginosa LPS A-band synthesis (rxn13876)
   rha4glcnacppund + Pseudomonas aeruginosa LPS core + KDO2-lipidA → Undecaprenyl diphosphate + Pseudomonas aeruginosa A-band lipopolysaccharide  (cytosol)

29. Peptidoglycan subunit synthesis (rxn10199), EC 2.4.1.129
   Undecaprenyl-diphospho-N-acetylmuramoyl-(N-acetylglucosamine)-L-ala-D-glu-meso-2,6-diaminopimeloyl-D-ala-D-ala ⇌ Undecaprenyl diphosphate + peptido_pa  (cytosol)
   Genes: G_PA14_12060 or G_PA14_57425 or G_PA14_62200

30. Changed stoichiometry from original (RNA, Glycogen, Formula Wts), scaled (BIOMASS_PA14_v27M)
   70.4959 ATP + 0.188682 L-Glutamate + 66.0235 H2O + 0.000197197 CoA + 0.0440332 Phosphatidylethanolamine (dihexadecanoyl, n-C16:0) + 0.0186792 Phosphatidylethanolamine (dihexadec-9enoyl, n-C16:1) + 0.00190522 Phosphatidylethanolamine (dioctadecanoyl, n-C18:0) + 0.0627923 Phosphatidylethanolamine (dioctadec-11-enoyl, n-C18:1) + 0.011562 Phosphatidylglycerol (dihexadecanoyl, n-C16:0) + 0.00349713 Phosphatidylglycerol (dihexadec-9-enoyl, n-C16:1) + 0.000388243 Phosphatidylglycerol (dioctadecanoyl, n-C18:0) + 0.0106414 Phosphatidylglycerol (dioctadec-11-enoyl, n-C18:1) + 0.161058 GTP + 0.54511 L-Leucine + 0.23376 L-Aspartate + 0.511459 L-Alanine + 0.266984 L-Glutamine + 0.0442179 L-Cysteine + 0.243866 L-Serine + 0.185158 L-Threonine + 0.095543 L-Histidine + 0.000262925 Thiamine diphosphate + 0.161116 CTP + 0.0127329 DATP + 0.0250501 DGTP + 0.0760532 Putrescine + 0.367824 Glycine + 0.0904991 L-Methionine + 0.116304 L-Asparagine + 0.334718 L-Arginine + 0.22318 L-Proline + 0.12681 L-Lysine + 0.155476 L-Phenylalanine + 0.183382 L-Isoleucine + 0.0818728 UTP + 0.0250501 DCTP + 0.000262925 5,10-Methylenetetrahydrofolate + 0.0127329 DTTP + 0.0656049 L-Tryptophan + 0.300757 L-Valine + 0.111113 L-Tyrosine + 0.181524 Glycogen + 0.000262925 Ubiquinol-9 + 0.0629017 peptido_pa + 0.00125238 pe170cyc + 0.00278455 pe190cyc + 0.000729427 pg170cyc + 0.00145885 pg190cyc + 0.000494264 clpn170cyc + 0.000900876 clpn190cyc + 0.000262925 [2Fe-2S] iron-sulfur cluster + 0.0218083 Pseudomonas aeruginosa LPS core + KDO2-lipidA + 0.00723622 Cardiolipin (tetrahexadecanoyl, n-C16:0) + 0.00383481 Cardiolipin (tetrahexadec-9-enoyl, n-C16:1) + 0.000348176 Cardiolipin (tetraoctadecanoyl, n-C18:0) + 0.0109469 Cardiolipin (tetraoctadec-11-enoyl, n-C18:1) → 70.4139 ADP + 70.4139 Phosphate + 70.4139 H+ + 0.561556 Diphosphate  (cytosol)

31. Changed stoichiometry from original (RNA, Glycogen, Formula Wts), scaled (BIOMASS_PA14_v27M_ANA)
   70.4959 ATP + 0.188682 L-Glutamate + 66.0235 H2O + 0.000197197 CoA + 0.044065 Phosphatidylethanolamine (dihexadecanoyl, n-C16:0) + 0.0186926 Phosphatidylethanolamine (dihexadec-9enoyl, n-C16:1) + 0.0019066 Phosphatidylethanolamine (dioctadecanoyl, n-C18:0) + 0.0628377 Phosphatidylethanolamine (dioctadec-11-enoyl, n-C18:1) + 0.0115703 Phosphatidylglycerol (dihexadecanoyl, n-C16:0) + 0.00349966 Phosphatidylglycerol (dihexadec-9-enoyl, n-C16:1) + 0.000388524 Phosphatidylglycerol (dioctadecanoyl, n-C18:0) + 0.0106491 Phosphatidylglycerol (dioctadec-11-enoyl, n-C18:1) + 0.161058 GTP + 0.54511 L-Leucine + 0.23376 L-Aspartate + 0.511459 L-Alanine + 0.266984 L-Glutamine + 0.0442179 L-Cysteine + 0.243866 L-Serine + 0.185158 L-Threonine + 0.095543 L-Histidine + 0.161116 CTP + 0.0127329 DATP + 0.0250501 DGTP + 0.0760532 Putrescine + 0.367824 Glycine + 0.0904991 L-Methionine + 0.116304 L-Asparagine + 0.334718 L-Arginine + 0.22318 L-Proline + 0.12681 L-Lysine + 0.155476 L-Phenylalanine + 0.183382 L-Isoleucine + 0.0818728 UTP + 0.0250501 DCTP + 0.000262925 5,10-Methylenetetrahydrofolate + 0.0127329 DTTP + 0.0656049 L-Tryptophan + 0.300757 L-Valine + 0.111113 L-Tyrosine + 0.181524 Glycogen + 0.000262925 Ubiquinol-9 + 0.0629017 peptido_pa + 0.00125329 pe170cyc + 0.00278656 pe190cyc + 0.000729953 pg170cyc + 0.00145991 pg190cyc + 0.000494621 clpn170cyc + 0.000901526 clpn190cyc + 0.000262925 [2Fe-2S] iron-sulfur cluster + 0.0218083 Pseudomonas aeruginosa LPS core + KDO2-lipidA + 0.00724145 Cardiolipin (tetrahexadecanoyl, n-C16:0) + 0.00383758 Cardiolipin (tetrahexadec-9-enoyl, n-C16:1) + 0.000348428 Cardiolipin (tetraoctadecanoyl, n-C18:0) + 0.0109548 Cardiolipin (tetraoctadec-11-enoyl, n-C18:1) → 70.4139 ADP + 70.4139 Phosphate + 70.4139 H+ + 0.561556 Diphosphate  (cytosol)

32. COBK1, EC 2.7.7.62, 2.7.1.156
   ATP + H+ + Adenosyl cobinamide → ADP + Adenosyl-cobinamide phosphate  (cytosol)
   Genes: G_PA14_47680

33. COBK2, EC 2.7.7.62, 2.7.1.156
   H+ + GTP + Adenosyl cobinamide → GDP + Adenosyl-cobinamide phosphate  (cytosol)
   Genes: G_PA14_47680

34. 2-octaprenylphenol hydroxylase (rxn13107)
   0.5 O2 + 2-nonaprenylphenol → 2-nonaprenyl-6-hydroxyphenol  (cytosol)
   Genes: G_PA14_66920

35. Dimethyladenosine transferase (rxn12892), EC 2.1.1.222, 2.1.1.64
   S-Adenosyl-L-methionine + 2-nonaprenyl-6-hydroxyphenol ⇌ H+ + S-Adenosyl-L-homocysteine + 2-nonaprenyl-6-methoxyphenol  (cytosol)
   Genes: G_PA14_23220

36. 2-octaprenyl-6-methoxyphenol hydroxylase (rxn13108), EC 1.14.13.-
   0.5 O2 + 2-nonaprenyl-6-methoxyphenol → 2-nonaprenyl-6-methoxy-1,4-benzoquinol  (cytosol)
   Genes: G_PA14_68980

37. Ubiquinone biosynthesis methyltransferase COQ5, mitochondrial (rxn12879), EC 2.1.1.201, 2.1.1.163
   S-Adenosyl-L-methionine + 2-nonaprenyl-6-methoxy-1,4-benzoquinol ⇌ H+ + S-Adenosyl-L-homocysteine + 2-nonaprenyl-3-methyl-6-methoxy-1,4-benzoquinol  (cytosol)
   Genes: G_PA14_66900

38. rxn12880, EC 1.14.13.-
   0.5 O2 + 2-nonaprenyl-3-methyl-6-methoxy-1,4-benzoquinol → 3-Demethylubiquinol-9  (cytosol)
   Genes: G_PA14_08400 or G_PA14_68955

39. rxn12880_pphn
   NAD+ + Prephenate + 2-nonaprenyl-3-methyl-6-methoxy-1,4-benzoquinol → NADH + CO2 + Phenylpyruvate + 3-Demethylubiquinol-9  (cytosol)
   Genes: G_PA14_13290 and G_PA14_13300

40. 2-octaprenyl-6-methoxyphenol hydroxylase (rxn13108_pphn)
   NAD+ + Prephenate + 2-nonaprenyl-6-methoxyphenol → NADH + CO2 + Phenylpyruvate + 2-nonaprenyl-6-methoxy-1,4-benzoquinol  (cytosol)
   Genes: G_PA14_13290 and G_PA14_13300

41. (E)-octaprenyl-diphosphate:isopentenyl-diphosphate (rxn05028), EC 2.5.1.90
   Isopentenyl diphosphate + All-trans-Octaprenyl diphosphate → Diphosphate + Solanesyl diphosphate  (cytosol)
   Genes: G_PA14_60470

42. rPY00162, EC 2.3.1.51
   Cis-hexadec-9-enoyl-[acyl-carrier protein] (n-C16:1) + 1-hexadecanoyl-sn-glycerol 3-phosphate → Acyl carrier protein + pa160161  (cytosol)
   Genes: G_PA14_00060 or G_PA14_31750

43. rPY00163, EC 2.7.7.41
   H+ + CTP + pa160161 → Diphosphate + CDP-pa160161  (cytosol)
   Genes: G_PA14_17120 or G_PA14_31760

44. rPY00164, EC 2.7.8.8
   L-Serine + CDP-pa160161 → H+ + CMP + ps160161  (cytosol)
   Genes: G_PA14_62120

45. rPY00165, EC 4.1.1.65
   H+ + ps160161 → CO2 + pe160161  (cytosol)
   Genes: G_PA14_65500

46. rPY00166
   S-Adenosyl-L-methionine + pe160161 → H+ + pe170cyc  (cytosol)

47. rPY00172, EC 2.7.8.5
   Glycerol 3-phosphate + CDP-pa160161 → H+ + CMP + pgp160161  (cytosol)
   Genes: G_PA14_31700 or G_PA14_30670

48. rPY00173, EC 3.1.3.27
   H2O + pgp160161 → Phosphate + pg160161  (cytosol)
   Genes: G_PA14_11470

49. rPY00174
   S-Adenosyl-L-methionine + pg160161 → H+ + pg170cyc  (cytosol)

50. rPY00184, EC 2.7.8.-
   2 pg160161 → Glycerol + clpn160161  (cytosol)
   Genes: G_PA14_71220

51. rPY00180
   S-Adenosyl-L-methionine + 2 clpn160161 → 2 H+ + clpn170cyc  (cytosol)

52. cardiolipin synthase (periplasmic, n-C16:0) (rxn08229), EC 2.7.8.-
   2 Phosphatidylglycerol (dihexadecanoyl, n-C16:0) ⇌ Glycerol + Cardiolipin (tetrahexadecanoyl, n-C16:0)  (cytosol)
   Genes: G_PA14_71220

53. cardiolipin synthase (periplasmic, n-C16:1) (rxn08230), EC 2.7.8.-
   2 Phosphatidylglycerol (dihexadec-9-enoyl, n-C16:1) ⇌ Glycerol + Cardiolipin (tetrahexadec-9-enoyl, n-C16:1)  (cytosol)
   Genes: G_PA14_71220

54. cardiolipin synthase (periplasmic, n-C18:0) (rxn08231), EC 2.7.8.-
   2 Phosphatidylglycerol (dioctadecanoyl, n-C18:0) ⇌ Glycerol + Cardiolipin (tetraoctadecanoyl, n-C18:0)  (cytosol)
   Genes: G_PA14_71220

55. cardiolipin synthase (periplasmic, n-C18:1) (rxn08232), EC 2.7.8.-
   2 Phosphatidylglycerol (dioctadec-11-enoyl, n-C18:1) ⇌ Glycerol + Cardiolipin (tetraoctadec-11-enoyl, n-C18:1)  (cytosol)
   Genes: G_PA14_71220

56. rPY00167, EC 2.3.1.51
   Cis-octadec-11-enoyl-[acyl-carrier protein] (n-C18:1) + 1-octadecanoyl-sn-glycerol 3-phosphate → Acyl carrier protein + pa180181  (cytosol)
   Genes: G_PA14_00060 or G_PA14_31750

57. rPY00168, EC 2.7.7.41
   H+ + CTP + pa180181 → Diphosphate + CDP-pa180181  (cytosol)
   Genes: G_PA14_17120 or G_PA14_31760

58. rPY00169, EC 2.7.8.8
   L-Serine + CDP-pa180181 → H+ + CMP + ps180181  (cytosol)
   Genes: G_PA14_62120

59. rPY00170, EC 4.1.1.65
   H+ + ps180181 → CO2 + pe180181  (cytosol)
   Genes: G_PA14_65500

60. rPY00171
   S-Adenosyl-L-methionine + pe180181 → H+ + pe190cyc  (cytosol)

61. rPY00175, EC 2.7.8.5
   Glycerol 3-phosphate + CDP-pa180181 → H+ + CMP + pgp180181  (cytosol)
   Genes: G_PA14_31700 or G_PA14_30670

62. rPY00176, EC 3.1.3.27
   H2O + pgp180181 → Phosphate + pg180181  (cytosol)
   Genes: G_PA14_11470

63. rPY00177
   S-Adenosyl-L-methionine + pg180181 → H+ + pg190cyc  (cytosol)

64. rPY00183, EC 2.7.8.-
   2 pg180181 → Glycerol + clpn180181  (cytosol)
   Genes: G_PA14_71220

65. rPY00182
   S-Adenosyl-L-methionine + 2 clpn180181 → 2 H+ + clpn190cyc  (cytosol)

66. S-2-hydroxylauroyl-ACP synthase (rxn13792), EC 1.14.11.-
   0.5 O2 + Dodecanoyl-ACP (n-C12:0ACP) → 2-hydroxydodecanoyl-[acyl-carrier protein]  (cytosol)
   Genes: G_PA14_58550 or G_PA14_52150

67. rJB00263, EC 1.6.99.3
   H+ + NADH + Ubiquinone-9 → NAD+ + Ubiquinol-9  (cytosol)
   Genes: G_PA14_58870 or G_PA14_65760

68. rJB00265, EC 1.6.5.5, 1.6.5.2
   H+ + NADPH + Ubiquinone-9 → NADP+ + Ubiquinol-9  (cytosol)
   Genes: G_PA14_00250 or G_PA14_65760

69. rJB00262, EC 1.1.5.4
   L-Malate + Ubiquinone-9 → Oxaloacetate + Ubiquinol-9  (cytosol)
   Genes: G_PA14_19470 or G_PA14_61400

70. rJB00261, EC 1.1.2.3
   L-Lactate + Ubiquinone-9 → Pyruvate + Ubiquinol-9  (cytosol)
   Genes: G_PA14_63090

71. rJB00259i, EC 1.3.5.2
   (S)-Dihydroorotate + Ubiquinone-9 → Orotate + Ubiquinol-9  (cytosol)
   Genes: G_PA14_24640

72. 2-Methyl-3-oxopropanoate:NAD+ oxidoreductase (CoA-propanoylating) (rxn00671), EC 1.2.1.18, 1.2.1.27
   NAD+ + CoA + 3-Oxo-2-methylpropanoate ⇌ NADH + CO2 + Propanoyl-CoA  (cytosol)
   Genes: G_PA14_01600

73. choline dehydrogenase (FAD-dependent) (rxn10062), EC 1.1.99.1
   FAD + Choline ⇌ FADH2 + Betaine aldehyde  (cytosol)
   Genes: G_PA14_70940 or G_PA14_04780 or G_PA14_16390

74. TRSARrirr, EC 1.1.1.60
   H+ + NADH + 2-Hydroxy-3-oxopropanoate → NAD+ + (R)-Glycerate  (cytosol)
   Genes: G_PA14_45020

75. FDHr, EC 1.2.1.2
   NAD+ + Formate ⇌ NADH + CO2  (cytosol)
   Genes: G_PA14_63605 and G_PA14_63580 and G_PA14_63570 and G_PA14_63550

76. VALDHrirr, EC 1.4.1.9
   H2O + NAD+ + L-Valine → Ammonium + H+ + NADH + 3-Methyl-2-oxobutanoate  (cytosol)
   Genes: G_PA14_19870

77. 2,4-dienoyl-CoA reductase (C8) (rxn13909), EC 1.3.1.34
   H+ + NADPH + trans,trans-2,3,4,5-tetradehydroacyl-CoA (C8) ⇌ NADP+ + Trans-2,3-didehydroacyl-CoA (C8)  (cytosol)
   Genes: G_PA14_24170 or G_PA14_24170

78. sarcosine:oxygen oxidoreductase (deaminating) (rxn04093), EC 2.1.1.61, 1.1.5.3, 1.4.3.-, 1.4.3.19, 1.4.99.6, 1.4.99.5
   H2O + O2 + Sarcosine → Hydrogen peroxide + Glyoxylate + Methanamine  (cytosol)
   Genes: G_PA14_51040 or G_PA14_60270 or G_PA14_44260 or G_PA14_19770 or G_PA14_28180 or G_PA14_06960 or G_PA14_44210 or G_PA14_19400 or G_PA14_70100 or G_PA14_36310

79. rJB00279_new, EC 1.1.1.215
   H+ + NADPH + 2-Dehydro-D-gluconate ⇌ NADP+ + D-Gluconate  (cytosol)
   Genes: G_PA14_13500

80. SUCD4i, EC 1.5.5.1
   FADH2 + Ubiquinone-8 → FAD + Ubiquinol-8  (cytosol)
   Genes: G_PA14_25880 and G_PA14_25860 and G_PA14_25840

81. SUCD4i_q9, EC 1.5.5.1
   FADH2 + Ubiquinone-9 → FAD + Ubiquinol-9  (cytosol)
   Genes: G_PA14_25880 and G_PA14_25860 and G_PA14_25840

82. D-Mannose-6-phosphate ketol-isomerase (rxn00559), EC 2.7.7.13, 5.3.1.8
   D-Mannose 6-phosphate ⇌ D-Fructose 6-phosphate  (cytosol)
   Genes: G_PA14_18380

83. GLYCOX2_PA, EC 1.4.3.19
   O2 + Glycine → Hydrogen peroxide + H+ + Dehydroglycine  (cytosol)
   Genes: G_PA14_60270

84. THZPSN3_PA, EC 2.8.1.10
   ATP + 3 H+ + NADPH + 1-deoxy-D-xylulose 5-phosphate + Dehydroglycine + IscS with bound sulfur → 2 H2O + NADP+ + AMP + Diphosphate + IscS sulfur acceptor protein + 2-[(2R,5Z)-2-Carboxy-4-methylthiazol-5(2H)-ylidene]ethyl phosphate  (cytosol)
   Genes: G_PA14_67580 and G_PA14_04980

85. TENI
   2-[(2R,5Z)-2-Carboxy-4-methylthiazol-5(2H)-ylidene]ethyl phosphate → 2-(2-Carboxy-4-methylthiazol-5-yl)ethyl phosphate  (cytosol)

86. TMPPP_PA, EC 2.5.1.3
   2-Methyl-4-amino-5-hydroxymethylpyrimidine diphosphate + 2-(2-Carboxy-4-methylthiazol-5-yl)ethyl phosphate → H+ + Diphosphate + CO2 + Thiamin monophosphate  (cytosol)
   Genes: G_PA14_12400

87. THMPPi, EC 3.1.3.1, 3.6.1.-
   H2O + Thiamin monophosphate → Phosphate + Thiamin  (cytosol)
   Genes: G_PA14_65420

88. GLYCOX1_PA, EC 1.4.3.19
   H2O + H+ + Dehydroglycine → Ammonium + Glyoxylate  (cytosol)
   Genes: G_PA14_60270

89. ALCD1_ros, EC 1.11.1.6
   Hydrogen peroxide + Methanol → 2 H2O + Formaldehyde  (cytosol)
   Genes: G_PA14_09150 or G_PA14_61040

90. GLBOX
   H2O + FAD + Glycine betaine ⇌ Formaldehyde + FADH2 + N,N-Dimethylglycine  (cytosol)
   Genes: G_PA14_71410 and G_PA14_71420

91. RDXRx, EC 1.18.1.1
   H+ + NAD+ + 2 Rubredoxin reduced → NADH + 2 Rubredoxin oxidized  (cytosol)
   Genes: (G_PA14_70620 and G_PA14_70630) or (G_PA14_70620 and G_PA14_70630)

92. RDXRy, EC 1.18.1.1
   H+ + NADP+ + 2 Rubredoxin reduced → NADPH + 2 Rubredoxin oxidized  (cytosol)
   Genes: (G_PA14_70620 and G_PA14_70630) or (G_PA14_70620 and G_PA14_70630)

93. BKACEr
   Acetyl-CoA + 3 dehydrocarnitine ⇌ Acetoacetate + Glycine betaine coenzyme A  (cytosol)
   Genes: G_PA14_71150

94. NODOx2, EC 1.14.12.17
   H+ + NADPH + 2 Nitric oxide → H2O + NADP+ + Nitrous oxide  (cytosol)
   Genes: G_PA14_29640

95. NODOy2, EC 1.14.12.17
   H+ + NADH + 2 Nitric oxide → H2O + NAD+ + Nitrous oxide  (cytosol)
   Genes: G_PA14_29640

96. 2-octaprenylphenol hydroxylase (rxn13107_pphn)
   NAD+ + Prephenate + 2-nonaprenylphenol → NADH + CO2 + Phenylpyruvate + 2-nonaprenyl-6-hydroxyphenol  (cytosol)
   Genes: G_PA14_13290 and G_PA14_13300

97. NADHPYO
   H+ + NADH + pyocyanin → NAD+ + reduced pyocyanin  (cytosol)

98. poly(3-hydroxyalkanoic acid) synthase (rxn13888), EC 2.3.1.-
   2 (S)-3-Hydroxydecanoyl-CoA ⇌ CoA + beta-hydroxydecanoyl-beta-hydroxydecanoyl-S-CoA  (cytosol)
   Genes: G_PA14_66820 or G_PA14_66840

99. unknown enzyme (rxn13796)
   H2O + beta-hydroxydecanoyl-beta-hydroxydecanoyl-S-CoA ⇌ H+ + CoA + 3-hydroxydecanoyl-3-hydroxydecanoate  (cytosol)

100. NADPHPYO
   H+ + NADPH + pyocyanin → NADP+ + reduced pyocyanin  (cytosol)

101. UDP-N-acetyl-mannosamine aminase (rxn13912)
   Ammonium + UDP-N-acetyl-D-mannosamine ⇌ H+ + UDP-N-acetyl-D-mannosamine-3-N  (cytosol)

102. UDP-N-acetyl-mannosamine (2NAc3N) acid (CH3C=NH) addase (rxn13926)
   UDP-N-acetyl-D-mannosamine (2NAc3N) acid → UDP-N-acetyl-D-mannosamine (2NAc(CH3C=NH)) acid  (cytosol)

103. PYOO2exNET
   0.935 O2 + reduced pyocyanin → 0.71 H2O + 0.58 H+ + 0.58 O2- + pyocyanin  (extracellular space)

104. SPODMex
   2 H+ + 2 O2- → O2 + H2O2  (extracellular space)

105. G3PD2i, EC 1.1.1.94
   H+ + NADPH + Dihydroxyacetone phosphate → NADP+ + Glycerol 3-phosphate  (cytosol)
   Genes: G_PA14_43640

106. rJB00260, EC 1.1.5.3
   Glycerol 3-phosphate + Ubiquinone-9 → Dihydroxyacetone phosphate + Ubiquinol-9  (cytosol)
   Genes: G_PA14_17930